GCA_014931415.1 (dienerlab/2026_strain_course): Entner-Doudoroff pathway III (semi-phosphorylative)
Organism: an organism or community that the file does not name
13 reactions and 5 genes.

reaction | equation | compartment | EC | gene rule | PMID
2-phospho-D-glycerate hydro-lyase (phosphoenolpyruvate-forming) | 2-Phospho-D-glycerate ⇌ H2O + Phosphoenolpyruvate | cytosol | 4.2.1.11 | CP063121_1_288 | -
ATP:pyruvate 2-O-phosphotransferase | H+ + ADP + Phosphoenolpyruvate → Pyruvate + ATP | cytosol | 2.7.1.40 | CP063121_1_1563 | -
D-4-Hydroxy-2-oxoglutarate glyoxylate-lyase | (2R)-2-hydroxy-4-oxopentanedioate ⇌ Pyruvate + Glyoxalate | cytosol | 4.1.1.112 | CP063121_1_1682 or CP063121_1_1683 | -
GTP:pyruvate 2-O-phosphotransferase | H+ + Phosphoenolpyruvate + GDP → Pyruvate + GTP | cytosol | 2.7.1.40 | CP063121_1_1563 | -
CTP:pyruvate 2-O-phosphotransferase | H+ + Phosphoenolpyruvate + CDP → Pyruvate + CTP | cytosol | 2.7.1.40 | CP063121_1_1563 | -
UTP:pyruvate 2-O-phosphotransferase | H+ + UDP + Phosphoenolpyruvate → Pyruvate + UTP | cytosol | 2.7.1.40 | CP063121_1_1563 | -
ITP:pyruvate 2-O-phosphotransferase | H+ + Phosphoenolpyruvate + IDP → Pyruvate + ITP | cytosol | 2.7.1.40 | CP063121_1_1563 | -
dATP:pyruvate 2-O-phosphotransferase | H+ + Phosphoenolpyruvate + dADP → Pyruvate + dATP | cytosol | 2.7.1.40 | CP063121_1_1563 | -
dGTP:pyruvate 2-O-phosphotransferase | H+ + Phosphoenolpyruvate + dGDP → Pyruvate + dGTP | cytosol | 2.7.1.40 | CP063121_1_1563 | -
NTP:pyruvate O2-phosphotransferase | H+ + Phosphoenolpyruvate + NDP → Pyruvate + NTP | cytosol | 2.7.1.40 | CP063121_1_1563 | -
D-glyceraldehyde 3-phosphate:NADP+ oxidoreductase | H2O + NADP + Glyceraldehyde3-phosphate → 2 H+ + NADPH + 3-Phosphoglycerate | cytosol | 1.2.1.9 | - | -
2-Phospho-D-glycerate 2,3-phosphomutase | 2-Phospho-D-glycerate ⇌ 3-Phosphoglycerate | cytosol | 5.4.2.11 | CP063121_1_603 | -
3-Phospho-D-erythronate hydro-lyase | 3-Phospho-D-erythronate ⇌ H2O + Phosphoenol-4-deoxy-3-tetrulosonate | cytosol | 4.2.1.11 | CP063121_1_288 | -